One subsystem of AGORA 1.03 Alistipes onderdonkii DSM 19147, a genome-scale metabolic model of Alistipes onderdonkii DSM 19147: 8 reactions and 9 genes.

- D-ribulose 5-phosphate(2-) <-> D-Arabinose 5-phosphate in the cytosol. arabinose-5-phosphate isomerase (EC 5.3.1.13), encoded by g.29550.CDS.2513.
- L-arabinose <-> L-Ribulose in the cytosol. L-arabinose isomerase (EC 5.3.1.4, 5.3.1.5), encoded by g.29550.CDS.2017 or g.29550.CDS.696.
- H+ + (R)-lactaldehyde + NADH <-> (R)-propane-1,2-diol + NAD+ in the cytosol. lacaldehyde reductase (R-propane-1,2-diol forming) (EC 1.1.1.77), encoded by g.29550.CDS.2287.
- L-Ribulose 5-phosphate <-> L-Xylulose 5-phosphate in the cytosol. L-ribulose-5-phosphate 3-epimerase, encoded by 1120974.3.peg.2634.
- L-Ribulose 5-phosphate <-> D-xylulose 5-phosphate(2-) in the cytosol. L-ribulose-phosphate 4-epimerase (EC 5.1.3.4), encoded by g.29550.CDS.1038.
- ATP + L-xylulose <-> ADP + H+ + L-Xylulose 1-phosphate in the cytosol. Rhamnulokinase, encoded by g.29550.CDS.2840.
- H2O + 2 NAD+ + UDPglucose <-> 3 H+ + 2 NADH + UDP-D-glucuronate in the cytosol. UDPglucoseNAD+ oxidoreductase, encoded by g.29550.CDS.3305.
- aldehydo-D-xylose <-> D-xylulose in the cytosol. xylose isomerase (EC 5.3.1.5), encoded by g.29550.CDS.1793.

Genes: g.29550.CDS.2513, g.29550.CDS.2017, g.29550.CDS.696, g.29550.CDS.2287, 1120974.3.peg.2634, g.29550.CDS.1038, g.29550.CDS.2840, g.29550.CDS.3305, g.29550.CDS.1793

Subsystem: Pentose and glucuronate interconversions